ecHuman-GEM-integrated (HanhanXioyoge/ECOMAP): Reactions with no subsystem (part 45 of 100)
Organism: Homo sapiens
24260 reactions and 1890 genes.

- 2-(alpha-hydroxyethyl)thiamine-diphosphate + lipoamide -> S-acetyldihydrolipoamide + thiamin-PP in the mitochondria. MAR20069, encoded by DLAT and PDHA2 and PDHB.
- AKG + H+ + lysine + NADPH -> H2O + NADP+ + saccharopine in the mitochondria. N6-(L-1,3-Dicarboxypropyl)-L-lysine:NADP+ oxidoreductase (L-lysine-forming) (EC 1.5.1.8), encoded by AASS.
- H2O + NAD+ + saccharopine -> 2-aminoadipate 6-semialdehyde + glutamate + H+ + NADH in the mitochondria. N6-(L-1,3-Dicarboxypropyl)-L-lysine:NAD+ oxidoreductase (EC 1.5.1.9), encoded by AASS.
- 2-aminoadipate 6-semialdehyde + H2O + NAD+ -> 2 H+ + L-2-aminoadipate + NADH in the mitochondria. L-2-aminoadipate-6-semialdehyde:NAD+ 6-oxidoreductase (EC 1.2.1.31), encoded by ALDH7A1.
- AKG + L-2-aminoadipate -> 2-oxoadipate + glutamate in the mitochondria. L-2-aminoadipate:2-oxoglutarate aminotransferase (reversible) (EC 2.6.1.39), encoded by AADAT.
- 2-oxoadipate + CoA + NAD+ -> CO2 + glutaryl-CoA + NADH in the mitochondria. 2-oxoadipate dehydrogenase complex (EC 1.2.4.2), encoded by DLD and OGDH and DLST.
- glutaryl-CoA + H+ + ubiquinone -> CO2 + crotonyl-CoA + ubiquinol in the mitochondria. glutaryl-CoA:electron-transfer flavoprotein 2,3-oxidoreductase (decarboxylating) (EC 1.3.8.6), encoded by GCDH.
- FAD + glutaryl-CoA + H+ -> CO2 + crotonyl-CoA + FADH2 in the mitochondria. glutaryl-CoA:electron-transfer flavoprotein 2,3-oxidoreductase (decarboxylating) (EC 1.3.8.6), encoded by GCDH.
- FAD + glutaryl-CoA -> FADH2 + Trans-Delta-2-Glutaryl Coenzyme A in the mitochondria. Acyl Coenzyme A Dehydrogenase for Glutaryl Coenzyme A, Forming Trans-Delta-2-Glutaryl Coenzyme A, no gene assigned.
- H2O + Trans-Delta-2-Glutaryl Coenzyme A -> 3-Hydroxy-Glutaryl Coenzyme A in the mitochondria. Acyl Coenzyme A Dehydrogenase for Glutaryl Coenzyme A, Forming 3-Hydroxy-Glutaryl Coenzyme A, no gene assigned.
- H2O + 3-Hydroxy-Glutaryl Coenzyme A -> CoA + H+ + 3-Hydroxy-Glutarate in the mitochondria. Formation of 3-Hydroxy-Glutarate, no gene assigned.
- FAD + glutaryl-CoA -> FADH2 + Glutaconyl Coenzyme A in the mitochondria. Formation of Glutaconyl Coenzyme A, no gene assigned.
- H2O + Glutaconyl Coenzyme A -> CoA + H+ + Glutaconate in the mitochondria. Formation of Glutaconic Acid, no gene assigned.
- 2-oxoadipate + H+ + lipoamide -> CO2 + S-glutaryldihydrolipoamide in the mitochondria. 2-Oxoadipate:lipoamde 2-oxidoreductase(decarboxylating and acceptor-succinylating) (EC 1.2.4.2), encoded by DHTKD1.
- 2-oxoadipate + H+ + lipoamide -> CO2 + S-glutaryldihydrolipoamide in the mitochondria. 2-Oxoadipate:lipoamde 2-oxidoreductase(decarboxylating and acceptor-succinylating) (EC 1.2.4.2), encoded by OGDHL.
- glutamate + succinate semialdehyde -> 4-aminobutyrate + AKG in the mitochondria. 4-aminobutanoate:2-oxoglutarate aminotransferase (reversible) (EC 2.6.1.19), encoded by ABAT.
- 4-aminobutyrate + AKG -> glutamate + succinate semialdehyde in the mitochondria. 4-aminobutanoate:2-oxoglutarate aminotransferase (EC 2.6.1.19), encoded by ABAT.
- 3-sulfopyruvate + glutamate -> AKG + L-cysteate in the mitochondria. L-cysteate:2-oxoglutarate aminotransferase (EC 2.6.1.1, 2.6.1.3), encoded by GOT2.
- AKG + beta-alanine -> 3-oxopropanoate + glutamate in the mitochondria. beta-alanine:2-oxoglutarate aminotransferase (reversible) (EC 2.6.1.55, 2.6.1.19), encoded by ABAT.
- AKG + O2 + proline -> CO2 + succinate + trans-4-hydroxy-L-proline in the mitochondria. L-Proline,2-oxoglutarate:oxygen oxidoreductase (4-hydroxylating) (EC 1.14.11.2), encoded by P4HA2.
- FAD + succinate -> FADH2 + fumarate in the mitochondria. succinate:FAD oxidoreductase (reversible) (EC 1.3.5.1), encoded by SDHA and SDHB and SDHC and SDHD.
- fumarate + ubiquinol -> succinate + ubiquinone in the mitochondria. succinate:quinone oxidoreductase (EC 1.3.5.1), encoded by SDHA and SDHB and SDHC and SDHD.
- FADH2 + fumarate -> FAD + succinate in the mitochondria. succinate:FAD oxidoreductase (EC 1.3.5.1), encoded by SDHA and SDHB and SDHC and SDHD.
- NAD+ + trans-4-hydroxy-L-proline -> 2 H+ + L-1-pyrroline-3-hydroxy-5-carboxylate + NADH in the mitochondria. trans-4-Hydroxy-L-proline:NAD+ 5-oxidoreductase (EC 1.5.1.2), encoded by PYCR3.
- 2 H2O + L-1-pyrroline-3-hydroxy-5-carboxylate + NAD+ -> H+ + L-erythro-4-hydroxyglutamate + NADH in the mitochondria. L-1-pyrroline-3-hydroxy-5-carboxylate:NAD+ oxidoreductase (EC 1.5.1.12), encoded by ALDH4A1.
- AKG + L-erythro-4-hydroxyglutamate -> 4-hydroxy-2-oxoglutarate + glutamate in the mitochondria. L-erythro-4-hydroxyglutamate:2-oxoglutarate aminotransferase (EC 2.6.1.1, 2.6.1.23), encoded by GOT1.
- 4-hydroxy-2-oxoglutarate -> glyoxalate + pyruvate in the mitochondria. 4-hydroxy-2-oxoglutarate glyoxylate-lyase (pyruvate-forming) (EC 4.1.3.16), encoded by HOGA1.
- alanine + glyoxalate -> glycine + pyruvate in the mitochondria. L-Alanine:glyoxylate aminotransferase (EC 2.6.1.44), encoded by AGXT2.
- glutamine + pyruvate -> 2-oxoglutaramate + alanine in the mitochondria. L-Glutamine:pyruvate aminotransferase (EC 2.6.1.15, 2.6.1.63), encoded by KYAT3.
- alanine + glyoxalate -> glycine + pyruvate in the mitochondria. L-Alanine:glyoxylate aminotransferase (EC 2.6.1.44), encoded by AGXT.
- H+ + NADH + pyruvate -> L-lactate + NAD+ in the mitochondria. (S)-Lactate:NAD+ oxidoreductase (EC 1.1.1.27), encoded by LDHB.
- L-lactate + NAD+ -> H+ + NADH + pyruvate in the mitochondria. (S)-Lactate:NAD+ oxidoreductase (reversible) (EC 1.1.1.27), encoded by LDHB.
- H+ + NADH + pyruvate -> L-lactate + NAD+ in the mitochondria. (S)-Lactate:NAD+ oxidoreductase (EC 1.1.1.27), encoded by LDHAL6B.
- L-lactate + NAD+ -> H+ + NADH + pyruvate in the mitochondria. (S)-Lactate:NAD+ oxidoreductase (reversible) (EC 1.1.1.27), encoded by LDHAL6B.
- glyoxalate + H+ + NADPH -> glycolate + NADP+ in the mitochondria. glycolate:NADP+ oxidoreductase, encoded by GRHPR.
- AKG + L-erythro-4-hydroxyglutamate -> 4-hydroxy-2-oxoglutarate + glutamate in the mitochondria. L-erythro-4-hydroxyglutamate:2-oxoglutarate aminotransferase (EC 2.6.1.1, 2.6.1.23), encoded by GOT2.
- 2 H+ + L-erythro-4-hydroxyglutamate + NADH -> H2O + L-4-hydroxyglutamate semialdehyde + NAD+ in the mitochondria. L-erythro-4-Hydroxyglutamate:NAD+ oxidoreductase (EC 1.5.1.12), encoded by ALDH4A1.
- L-4-hydroxyglutamate semialdehyde -> H+ + H2O + L-1-pyrroline-3-hydroxy-5-carboxylate in the mitochondria. (reversible) (EC 1.5.1.12), encoded by ALDH4A1.
- 2 H2O + L-1-pyrroline-3-hydroxy-5-carboxylate + NADP+ -> H+ + L-erythro-4-hydroxyglutamate + NADPH in the mitochondria. L-1-pyrroline-3-hydroxy-5-carboxylate:NADP+ oxidoreductase (EC 1.5.1.12), encoded by ALDH4A1.
- L-erythro-4-hydroxyglutamate + OAA -> 4-hydroxy-2-oxoglutarate + aspartate in the mitochondria. D-aspartate:2-oxoglutarate aminotransferase (EC 2.6.1.21), encoded by GOT2.
- H+ + H2O + L-1-pyrroline-3-hydroxy-5-carboxylate -> L-4-hydroxyglutamate semialdehyde in the mitochondria. MAR08096 (EC 1.5.1.12), encoded by ALDH4A1.
- H2O + L-4-hydroxyglutamate semialdehyde + NAD+ -> 2 H+ + L-erythro-4-hydroxyglutamate + NADH in the mitochondria. L-erythro-4-Hydroxyglutamate:NAD+ oxidoreductase (reversible) (EC 1.5.1.12), encoded by ALDH4A1.
- NAD+ + trans-4-hydroxy-L-proline -> 2 H+ + L-1-pyrroline-3-hydroxy-5-carboxylate + NADH in the mitochondria. trans-4-Hydroxy-L-proline:NAD+ 5-oxidoreductase (EC 1.5.1.2), encoded by PYCR2.
- NAD+ + trans-4-hydroxy-L-proline -> 2 H+ + L-1-pyrroline-3-hydroxy-5-carboxylate + NADH in the mitochondria. trans-4-Hydroxy-L-proline:NAD+ 5-oxidoreductase (EC 1.5.1.2), encoded by PYCR1.
- NADP+ + trans-4-hydroxy-L-proline -> 2 H+ + L-1-pyrroline-3-hydroxy-5-carboxylate + NADPH in the mitochondria. trans-4-Hydroxy-L-proline:NADP+ 5-oxidoreductase (EC 1.5.1.2), encoded by PYCR3.
- NADP+ + trans-4-hydroxy-L-proline -> 2 H+ + L-1-pyrroline-3-hydroxy-5-carboxylate + NADPH in the mitochondria. trans-4-Hydroxy-L-proline:NADP+ 5-oxidoreductase (EC 1.5.1.2), encoded by PYCR2.
- NADP+ + trans-4-hydroxy-L-proline -> 2 H+ + L-1-pyrroline-3-hydroxy-5-carboxylate + NADPH in the mitochondria. trans-4-Hydroxy-L-proline:NADP+ 5-oxidoreductase (EC 1.5.1.2), encoded by PYCR1.
- AKG + O2 + proline -> CO2 + succinate + trans-4-hydroxy-L-proline in the mitochondria. L-Proline,2-oxoglutarate:oxygen oxidoreductase (4-hydroxylating) (EC 1.14.11.2), encoded by P4HA1.
- AKG + O2 + proline -> CO2 + succinate + trans-4-hydroxy-L-proline in the mitochondria. L-Proline,2-oxoglutarate:oxygen oxidoreductase (4-hydroxylating) (EC 1.14.11.2), encoded by P4HA3.
- AKG + tyrosine -> 4-hydroxyphenylpyruvate + glutamate in the mitochondria. L-tyrosine:2-oxoglutarate aminotransferase (EC 2.6.1.5, 2.6.1.57, 2.6.1.1), encoded by GOT2.
- 4-hydroxyphenylpyruvate + H+ + NADH -> 4-hydroxyphenyllactate + NAD+ in the mitochondria. 3- (4-Hydroxyphenyl-)Lactate Formation, no gene assigned.
- 4-hydroxyphenyllactate -> 4-coumarate + H2O in the mitochondria. 4-Hydroxycinnamate Formation, no gene assigned.
- 4-coumarate + ATP + CoA -> 4-coumaroyl-CoA + AMP + PPi in the mitochondria. P-Coumaroyl Coenzyme A Formation (EC 6.2.1.12), no gene assigned.
- 4-coumaroyl-CoA + CoA + H2O + NAD+ -> 4-hydroxybenzoyl-CoA + acetyl-CoA + H+ + NADH in the mitochondria. 4-Hydroxybenzoyl Coenzyme A Formation, no gene assigned.
- 4-hydroxybenzoyl-CoA + H2O -> 4-hydroxybenzoate + CoA + H+ in the mitochondria. 4-Hydroxybenzoate Formation, no gene assigned.
- 4-hydroxybenzoate + all-trans-decaprenyl-diphosphate -> 3-decaprenyl-4-hydroxybenzoate + PPi in the mitochondria. solanesyl-diphosphate:4-hydroxybenzoate nonaprenyltransferase (EC 2.5.1.39), encoded by COQ2.
- 3-decaprenyl-4-hydroxybenzoate + H+ + NADH + O2 -> 3,4-dihydroxy-5-all-trans-decaprenylbenzoate + H2O + NAD+ in the mitochondria. Hydroxylation of 3-Decaprenyl-4-Hydroxybenzoate (NADH), no gene assigned.
- 3,4-dihydroxy-5-all-trans-decaprenylbenzoate + SAM -> 3-methoxy-4-hydroxy-5-all-trans-decaprenylbenzoate + H+ + SAH in the mitochondria. MAR06905 (EC 2.1.1.114), encoded by COQ3.
- 3-methoxy-4-hydroxy-5-all-trans-decaprenylbenzoate + H+ -> 2-methoxy-6-(all-trans-decaprenyl)phenol + CO2 in the mitochondria. MAR06906 (EC 4.1.1.-), no gene assigned.
- 2-methoxy-6-(all-trans-decaprenyl)phenol + O2 -> H2O + 2-Decaprenyl-6-Methoxy-1,4-Benzoquinone in the mitochondria. Ubiquinone Biosynthesis Monooxgenase Coq6, encoded by COQ6.
- SAM + 2-Decaprenyl-6-Methoxy-1,4-Benzoquinone -> H+ + SAH + 2-Decaprenyl-6-Methoxy-3-Methyl-1,4-Benzoquinone in the mitochondria. Ubiquinone Biosynthesis Methyltransferase Coq5, no gene assigned.
- H+ + NADPH + O2 + 2-Decaprenyl-6-Methoxy-3-Methyl-1,4-Benzoquinone -> H2O + NADP+ + 2-Decaprenyl-5-Hydroxy-6-Methoxy-3-Methyl-1,4-Benzoquinone in the mitochondria. Ubiquinone Biosynthesis Coq7 (EC 3.1.1.1), encoded by COQ7.
- SAM + 2-Decaprenyl-5-Hydroxy-6-Methoxy-3-Methyl-1,4-Benzoquinone -> H+ + SAH + ubiquinone in the mitochondria. Methyltransferase Coq3, encoded by COQ3.
- 2-methoxy-6-(all-trans-decaprenyl)phenol + H+ + NADPH + O2 -> 2-methoxy-6-all trans-decaprenyl-2-methoxy-1,4-benzoquinol + H2O + NADP+ in the mitochondria. MAR06907 (EC 1.14.13.-), encoded by COQ6.
- 2-methoxy-6-all trans-decaprenyl-2-methoxy-1,4-benzoquinol + SAM -> 6-methoxy-3-methyl-2-all-trans-decaprenyl-1,4-benzoquinol + H+ + SAH in the mitochondria. MAR06908 (EC 2.1.1.201), encoded by COQ5.
- 6-methoxy-3-methyl-2-all-trans-decaprenyl-1,4-benzoquinol + H+ + NADPH + O2 -> 3-demethylubiquinol-10 + H2O + NADP+ in the mitochondria. MAR06909 (EC 1.14.-.-), encoded by COQ7.
- 3-demethylubiquinol-10 + SAM -> H+ + SAH + ubiquinol in the mitochondria. MAR06910 (EC 2.1.1.64), encoded by COQ3.
- 3-decaprenyl-4-hydroxybenzoate + H+ + NADPH + O2 -> 3,4-dihydroxy-5-all-trans-decaprenylbenzoate + H2O + NADP+ in the mitochondria. MAR06904 (EC 1.14.13.-), encoded by COQ6.
- AKG + tyrosine -> 4-hydroxyphenylpyruvate + glutamate in the mitochondria. L-tyrosine:2-oxoglutarate aminotransferase (EC 2.6.1.5, 2.6.1.57, 2.6.1.1), encoded by TAT.
- AKG + L-cysteate -> 3-sulfopyruvate + glutamate in the mitochondria. L-cysteate:2-oxoglutarate aminotransferase (reversible) (EC 2.6.1.1, 2.6.1.3), encoded by GOT2.
- 3-sulfopyruvate + H+ + NADH -> (S)-3-sulfolactate + NAD+ in the mitochondria. (R)-2-hydroxyacid:NAD+ oxidoreductase (reversible) (EC 1.1.1.37), encoded by MDH2.
- (S)-3-sulfolactate + NAD+ -> 3-sulfopyruvate + H+ + NADH in the mitochondria. (R)-2-hydroxyacid:NAD+ oxidoreductase (EC 1.1.1.37), encoded by MDH2.
- AKG + L-3-amino-isobutanoate -> 2-methyl-3-oxopropanoate + glutamate in the mitochondria. L-3-amino-isobutanoate:2-oxoglutarate aminotransferase (reversible) (EC 2.6.1.22), encoded by ABAT.
- H2O + NAD+ + succinate semialdehyde -> 2 H+ + NADH + succinate in the mitochondria. succinate-semialdehyde:NAD+ oxidoreductase (EC 1.2.1.24, 1.2.1.16), encoded by ALDH5A1.
- H2O + NADP+ + succinate semialdehyde -> 2 H+ + NADPH + succinate in the mitochondria. succinate-semialdehyde:NADP+ oxidoreductase (EC 1.2.1.16), encoded by LDHA.
- H+ + NADH + succinate semialdehyde -> NAD+ + 4-Hydroxy-Butyrate in the mitochondria. Formation of 4-Hydroxy-Butyrate (EC 2.3.1.9), no gene assigned.
- H2O + NAD+ + saccharopine -> 2-aminoadipate 6-semialdehyde + glutamate + H+ + NADH in the mitochondria. N6-(L-1,3-Dicarboxypropyl)-L-lysine:NAD+ oxidoreductase (EC 1.5.1.9), encoded by SCCPDH.
- H2O + NADP+ + saccharopine -> 2-aminoadipate 6-semialdehyde + glutamate + H+ + NADPH in the mitochondria. N6-(L-1,3-Dicarboxypropyl)-L-lysine:NADP+ oxidoreductase (EC 1.5.1.10), encoded by AASS.
- isocitrate + NADP+ -> AKG + CO2 + NADPH in the mitochondria. Isocitrate:NADP+ oxidoreductase (decarboxylating) (EC 1.1.1.42), encoded by IDH2.
- isocitrate -> cis-aconitate + H2O in the mitochondria. isocitrate hydro-lyase (cis-aconitate-forming) (reversible) (EC 4.2.1.3), encoded by ACO2.
- cis-aconitate + H2O -> citrate in the mitochondria. citrate hydro-lyase (cis-aconitate-forming) (EC 4.2.1.3), encoded by ACO2.
- citrate -> cis-aconitate + H2O in the mitochondria. citrate hydro-lyase (cis-aconitate-forming) (reversible) (EC 4.2.1.3), encoded by ACO2.
- cis-aconitate + H2O -> isocitrate in the mitochondria. isocitrate hydro-lyase (cis-aconitate-forming) (EC 4.2.1.3), encoded by ACO2.
- cis-aconitate + H+ -> CO2 + itaconate in the mitochondria. MAR13087 (EC 4.1.1.6), encoded by ACOD1.
- CoA + GTP + itaconate -> GDP + itaconyl-CoA + Pi in the mitochondria. Itaconate:CoA ligase (GDP-forming) (EC 6.2.1.5), encoded by SUCLG1 and SUCLG2.
- GDP + itaconyl-CoA + Pi -> CoA + GTP + itaconate in the mitochondria. Itaconate:CoA ligase (GDP-forming) (reversible) (EC 6.2.1.5), encoded by SUCLG1 and SUCLG2.
- CoA + GTP + itaconate -> GDP + itaconyl-CoA + Pi in the mitochondria. Itaconate:CoA ligase (GDP-forming) (EC 6.2.1.5), encoded by SUCLA2 and SUCLG1.
- GDP + itaconyl-CoA + Pi -> CoA + GTP + itaconate in the mitochondria. Itaconate:CoA ligase (GDP-forming) (reversible) (EC 6.2.1.5), encoded by SUCLA2 and SUCLG1.
- ATP + CoA + itaconate -> ADP + itaconyl-CoA + Pi in the mitochondria. Itaconate:CoA ligase (ADP-forming) (reversible) (EC 6.2.1.5), encoded by SUCLG1 and SUCLG2.
- ADP + itaconyl-CoA + Pi -> ATP + CoA + itaconate in the mitochondria. Itaconate:CoA ligase (ADP-forming) (EC 6.2.1.5), encoded by SUCLG1 and SUCLG2.
- ATP + CoA + itaconate -> ADP + itaconyl-CoA + Pi in the mitochondria. Itaconate:CoA ligase (ADP-forming) (reversible) (EC 6.2.1.5), encoded by SUCLA2 and SUCLG1.
- ADP + itaconyl-CoA + Pi -> ATP + CoA + itaconate in the mitochondria. Itaconate:CoA ligase (ADP-forming) (EC 6.2.1.5), encoded by SUCLA2 and SUCLG1.
- H2O + itaconyl-CoA -> (3S)-citramalyl-CoA in the mitochondria. (3S)-citramalyl-CoA hydro-lyase (itaconyl-CoA-forming) (reversible) (EC 4.2.1.56), no gene assigned.
- (3S)-citramalyl-CoA -> H2O + itaconyl-CoA in the mitochondria. (3S)-citramalyl-CoA hydro-lyase (itaconyl-CoA-forming) (EC 4.2.1.56), no gene assigned.
- (3S)-citramalyl-CoA -> H2O + mesaconyl-CoA in the mitochondria. MAR08665 (EC 4.2.1.56), no gene assigned.
- H2O + mesaconyl-CoA -> (3S)-citramalyl-CoA in the mitochondria. (reversible) (EC 4.2.1.56), no gene assigned.
- (3S)-citramalyl-CoA -> acetyl-CoA + pyruvate in the mitochondria. (3S)-citramalyl-CoA pyruvate-lyase (acetyl-CoA-forming) (EC 4.1.3.25), no gene assigned.
- ADP + mesaconyl-CoA + Pi -> ATP + CoA + mesaconate in the mitochondria. MAR08667_EXP_1 (EC 6.2.1.5), encoded by SUCLG1 and SUCLG2.
- ATP + CoA + mesaconate -> ADP + mesaconyl-CoA + Pi in the mitochondria. (reversible) (EC 6.2.1.5), encoded by SUCLG1 and SUCLG2.
- ADP + mesaconyl-CoA + Pi -> ATP + CoA + mesaconate in the mitochondria. MAR08667_EXP_2 (EC 6.2.1.5), encoded by SUCLA2 and SUCLG1.
- ATP + CoA + mesaconate -> ADP + mesaconyl-CoA + Pi in the mitochondria. (reversible) (EC 6.2.1.5), encoded by SUCLA2 and SUCLG1.
- GDP + mesaconyl-CoA + Pi -> CoA + GTP + mesaconate in the mitochondria. (reversible) (EC 6.2.1.5), encoded by SUCLG1 and SUCLG2.
- CoA + GTP + mesaconate -> GDP + mesaconyl-CoA + Pi in the mitochondria. MAR08668_EXP_1 (EC 6.2.1.5), encoded by SUCLG1 and SUCLG2.
- GDP + mesaconyl-CoA + Pi -> CoA + GTP + mesaconate in the mitochondria. (reversible) (EC 6.2.1.5), encoded by SUCLA2 and SUCLG1.
- CoA + GTP + mesaconate -> GDP + mesaconyl-CoA + Pi in the mitochondria. MAR08668_EXP_2 (EC 6.2.1.5), encoded by SUCLA2 and SUCLG1.
- H2O + mesaconyl-CoA -> acetyl-CoA + pyruvate in the mitochondria. MAR08669, no gene assigned.
- citrate -> acetate + OAA in the mitochondria. citrate oxaloacetate-lyase (forming acetate from the pro-S carboxymethyl group of citrate) (EC 4.1.-.-), encoded by CLYBL.
- acetate + ATP + CoA -> acetyl-CoA + AMP + PPi in the mitochondria. Acetate:CoA ligase (AMP-forming) (EC 6.2.1.1), encoded by ACSS1.
- malate + NADP+ -> CO2 + NADPH + pyruvate in the mitochondria. (S)-Malate:NADP+ oxidoreductase(oxaloacetate-decarboxylating) (EC 1.1.1.38, 1.1.1.40), encoded by ME2.
- malate + NADP+ -> CO2 + NADPH + pyruvate in the mitochondria. (S)-Malate:NADP+ oxidoreductase(oxaloacetate-decarboxylating) (EC 1.1.1.38, 1.1.1.40), encoded by ME3.
- malate + NAD+ -> H+ + NADH + OAA in the mitochondria. (S)-malate:NAD+ oxidoreductase (reversible) (EC 1.1.1.37), encoded by MDH2.
- malate -> fumarate + H2O in the mitochondria. (S)-malate hydro-lyase (fumarate-forming) (reversible) (EC 4.2.1.2), encoded by FH.
- H2O + O2 + sulfite -> H2O2 + sulfate in the mitochondria. Sulfite:oxygen oxidoreductase (EC 1.8.3.1), encoded by SUOX.
- H+ + sulfite + thiocyanate -> hydrogen-cyanide + thiosulfate in the mitochondria. thiosulfate:cyanide sulfurtranserase (reversible) (EC 2.8.1.1), encoded by MPST.
- hydrogen-cyanide + thiosulfate -> H+ + sulfite + thiocyanate in the mitochondria. thiosulfate:cyanide sulfurtranserase (EC 2.8.1.1), encoded by MPST.
- H+ + sulfite + thiocyanate -> hydrogen-cyanide + thiosulfate in the mitochondria. thiosulfate:cyanide sulfurtranserase (reversible) (EC 2.8.1.1), encoded by TST.
- hydrogen-cyanide + thiosulfate -> H+ + sulfite + thiocyanate in the mitochondria. thiosulfate:cyanide sulfurtranserase (EC 2.8.1.1), encoded by TST.
- 1-pyrroline-5-carboxylate + 2 H+ + NADH -> NAD+ + proline in the mitochondria. L-Proline:NAD+ 5-oxidoreductase (EC 1.5.1.2), encoded by PYCR2.
- proline + ubiquinone -> 1-pyrroline-5-carboxylate + H+ + ubiquinol in the mitochondria. (reversible) (EC 1.5.99.8), encoded by PRODH.
- 1-pyrroline-5-carboxylate + 2 H+ + NADH -> NAD+ + proline in the mitochondria. L-Proline:NAD+ 5-oxidoreductase (EC 1.5.1.2), encoded by PYCR1.
- proline + ubiquinone -> 1-pyrroline-5-carboxylate + H+ + ubiquinol in the mitochondria. (reversible) (EC 1.5.99.8), encoded by PRODH2.
- 1-pyrroline-5-carboxylate + H+ + ubiquinol -> proline + ubiquinone in the mitochondria. MAR03838_EXP_1 (EC 1.5.99.8), encoded by PRODH.
- FAD + proline -> 1-pyrroline-5-carboxylate + FADH2 + H+ in the mitochondria. L-proline:(acceptor) oxidoreductase (EC 1.5.99.8), encoded by PRODH.
- 1-pyrroline-5-carboxylate + H+ + ubiquinol -> proline + ubiquinone in the mitochondria. MAR03838_EXP_2 (EC 1.5.99.8), encoded by PRODH2.
- FAD + proline -> 1-pyrroline-5-carboxylate + FADH2 + H+ in the mitochondria. L-proline:(acceptor) oxidoreductase (EC 1.5.99.8), encoded by PRODH2.
- 1-pyrroline-5-carboxylate + 2 H+ + NADPH -> NADP+ + proline in the mitochondria. L-Proline:NADP+ 5-oxidoreductase (EC 1.5.1.2), encoded by PYCR2.
- 1-pyrroline-5-carboxylate + 2 H+ + NADPH -> NADP+ + proline in the mitochondria. L-Proline:NADP+ 5-oxidoreductase (EC 1.5.1.2), encoded by PYCR1.
- carbamoyl-phosphate + ornithine -> citrulline + H+ + Pi in the mitochondria. Carbamoyl-phosphate:L-ornithine carbamoyltransferase (reversible) (EC 2.1.3.3), encoded by OTC.
- citrulline + H+ + Pi -> carbamoyl-phosphate + ornithine in the mitochondria. Carbamoyl-phosphate:L-ornithine carbamoyltransferase (EC 2.1.3.3), encoded by OTC.
- ADP + Pi + succinyl-CoA -> ATP + CoA + succinate in the mitochondria. Succinate:CoA ligase (ADP-forming) (EC 6.2.1.5), encoded by SUCLA2 and SUCLG1.
- 2-amino-3-oxoadipate + H+ -> 5-aminolevulinate + CO2 in the mitochondria. MAR04657_EXP_1 (EC 2.3.1.37), encoded by ALAS1.
- 2-amino-3-oxoadipate + H+ -> 5-aminolevulinate + CO2 in the mitochondria. MAR04657_EXP_2 (EC 2.3.1.37), encoded by ALAS2.
- 2-amino-3-oxoadipate + H+ -> 5-aminolevulinate + CO2 in the mitochondria. MAR04657_EXP_3 (EC 2.3.1.37), encoded by CPNE7.
- H+ + lipoamide + NADH -> dihydrolipoamide + NAD+ in the mitochondria. Dihydrolipoamide:NAD+ oxidoreductase (EC 1.8.1.4, 2.1.2.10), encoded by DLD.
- 3-methyl-2-oxobutyrate + H+ + lipoamide -> CO2 + S-(2-methylpropanoyl)-dihydrolipoamide in the mitochondria. 3-methyl-2-oxobutanoate:[dihydrolipoyllysine-residue (2-methylpropanoyl)transferase] lipoyllysine 2-oxidoreductase (decarboxylating, acceptor-2-methylpropanoylating) (EC 1.2.4.4), encoded by BCKDHB and TMEM91 and BCKDHA.
- 3-hydroxyisobutyrate + NAD+ -> 2-methyl-3-oxopropanoate + H+ + NADH in the mitochondria. 3-Hydroxy-2-methylpropanoate:NAD+ oxidoreductase (EC 1.1.1.31, 1.1.1.35), encoded by HIBADH.
- 3-hydroxyisobutyrate + NAD+ -> 2-methyl-3-oxopropanoate + H+ + NADH in the mitochondria. 3-Hydroxy-2-methylpropanoate:NAD+ oxidoreductase (EC 1.1.1.31, 1.1.1.35), encoded by HADH.
- 3-hydroxypropionyl-CoA + NADP+ -> H+ + NADPH + 3-oxopropionyl-CoA in the mitochondria. 3-hydroxypropionyl-CoA:NADP+ oxidoreductase (EC 1.1.1.-), encoded by HSD17B14.
- H2O + NADP+ + 3-oxopropionyl-CoA -> 2 H+ + malonyl-CoA + NADPH in the mitochondria. 3-oxopropionyl-CoA:NAD+ oxidoreductase (reversible), no gene assigned.
- H+ + malonyl-CoA -> acetyl-CoA + CO2 in the mitochondria. malonyl-CoA carboxy-lyase (acetyl-CoA-forming) (EC 4.1.1.9), encoded by MLYCD.
- 2 H+ + malonyl-CoA + NADPH -> H2O + NADP+ + 3-oxopropionyl-CoA in the mitochondria. 3-oxopropionyl-CoA:NAD+ oxidoreductase, no gene assigned.
- H+ + NADPH + 3-oxopropionyl-CoA -> 3-hydroxypropionyl-CoA + NADP+ in the mitochondria. 3-hydroxypropionyl-CoA:NADP+ oxidoreductase (reversible) (EC 1.1.1.-), encoded by HSD17B14.
- 3-hydroxypropionyl-CoA + NADP+ -> H+ + NADPH + 3-oxopropionyl-CoA in the mitochondria. 3-hydroxypropionyl-CoA:NADP+ oxidoreductase (EC 1.1.1.-), encoded by RDH13.
- H+ + NADPH + 3-oxopropionyl-CoA -> 3-hydroxypropionyl-CoA + NADP+ in the mitochondria. 3-hydroxypropionyl-CoA:NADP+ oxidoreductase (reversible) (EC 1.1.1.-), encoded by RDH13.
- 3-hydroxypropionyl-CoA + NADP+ -> H+ + NADPH + 3-oxopropionyl-CoA in the mitochondria. 3-hydroxypropionyl-CoA:NADP+ oxidoreductase (EC 1.1.1.-), encoded by BDH2.
- H+ + NADPH + 3-oxopropionyl-CoA -> 3-hydroxypropionyl-CoA + NADP+ in the mitochondria. 3-hydroxypropionyl-CoA:NADP+ oxidoreductase (reversible) (EC 1.1.1.-), encoded by BDH2.
- 3-hydroxypropionyl-CoA + NADP+ -> H+ + NADPH + 3-oxopropionyl-CoA in the mitochondria. 3-hydroxypropionyl-CoA:NADP+ oxidoreductase (EC 1.1.1.-), encoded by HSD11B1L.
- H+ + NADPH + 3-oxopropionyl-CoA -> 3-hydroxypropionyl-CoA + NADP+ in the mitochondria. 3-hydroxypropionyl-CoA:NADP+ oxidoreductase (reversible) (EC 1.1.1.-), encoded by HSD11B1L.
- 3-hydroxypropionyl-CoA + NADP+ -> H+ + NADPH + 3-oxopropionyl-CoA in the mitochondria. 3-hydroxypropionyl-CoA:NADP+ oxidoreductase (EC 1.1.1.-), encoded by SDR9C7.
- H+ + NADPH + 3-oxopropionyl-CoA -> 3-hydroxypropionyl-CoA + NADP+ in the mitochondria. 3-hydroxypropionyl-CoA:NADP+ oxidoreductase (reversible) (EC 1.1.1.-), encoded by SDR9C7.
- 3-hydroxypropionyl-CoA + NADP+ -> H+ + NADPH + 3-oxopropionyl-CoA in the mitochondria. 3-hydroxypropionyl-CoA:NADP+ oxidoreductase (EC 1.1.1.-), encoded by SDR16C5.
- H+ + NADPH + 3-oxopropionyl-CoA -> 3-hydroxypropionyl-CoA + NADP+ in the mitochondria. 3-hydroxypropionyl-CoA:NADP+ oxidoreductase (reversible) (EC 1.1.1.-), encoded by SDR16C5.
- 3-hydroxypropionyl-CoA + NADP+ -> H+ + NADPH + 3-oxopropionyl-CoA in the mitochondria. 3-hydroxypropionyl-CoA:NADP+ oxidoreductase (EC 1.1.1.-), encoded by HSD11B2.
- H+ + NADPH + 3-oxopropionyl-CoA -> 3-hydroxypropionyl-CoA + NADP+ in the mitochondria. 3-hydroxypropionyl-CoA:NADP+ oxidoreductase (reversible) (EC 1.1.1.-), encoded by HSD11B2.
- 3-hydroxypropionyl-CoA + NADP+ -> H+ + NADPH + 3-oxopropionyl-CoA in the mitochondria. 3-hydroxypropionyl-CoA:NADP+ oxidoreductase (EC 1.1.1.-), encoded by SDR42E2.
- H+ + NADPH + 3-oxopropionyl-CoA -> 3-hydroxypropionyl-CoA + NADP+ in the mitochondria. 3-hydroxypropionyl-CoA:NADP+ oxidoreductase (reversible) (EC 1.1.1.-), encoded by SDR42E2.
- 3-hydroxypropionyl-CoA + NADP+ -> H+ + NADPH + 3-oxopropionyl-CoA in the mitochondria. 3-hydroxypropionyl-CoA:NADP+ oxidoreductase (EC 1.1.1.-), encoded by SDR42E1.
- H+ + NADPH + 3-oxopropionyl-CoA -> 3-hydroxypropionyl-CoA + NADP+ in the mitochondria. 3-hydroxypropionyl-CoA:NADP+ oxidoreductase (reversible) (EC 1.1.1.-), encoded by SDR42E1.
- 3-hydroxypropionyl-CoA + NADP+ -> H+ + NADPH + 3-oxopropionyl-CoA in the mitochondria. 3-hydroxypropionyl-CoA:NADP+ oxidoreductase (EC 1.1.1.-), encoded by WWOX.
- H+ + NADPH + 3-oxopropionyl-CoA -> 3-hydroxypropionyl-CoA + NADP+ in the mitochondria. 3-hydroxypropionyl-CoA:NADP+ oxidoreductase (reversible) (EC 1.1.1.-), encoded by WWOX.
- 3-hydroxypropionyl-CoA + NADP+ -> H+ + NADPH + 3-oxopropionyl-CoA in the mitochondria. 3-hydroxypropionyl-CoA:NADP+ oxidoreductase (EC 1.1.1.-), encoded by AKR1C1.
- H+ + NADPH + 3-oxopropionyl-CoA -> 3-hydroxypropionyl-CoA + NADP+ in the mitochondria. 3-hydroxypropionyl-CoA:NADP+ oxidoreductase (reversible) (EC 1.1.1.-), encoded by AKR1C1.
- 3-hydroxypropionyl-CoA + NADP+ -> H+ + NADPH + 3-oxopropionyl-CoA in the mitochondria. 3-hydroxypropionyl-CoA:NADP+ oxidoreductase (EC 1.1.1.-), encoded by HSD3B7.
- H+ + NADPH + 3-oxopropionyl-CoA -> 3-hydroxypropionyl-CoA + NADP+ in the mitochondria. 3-hydroxypropionyl-CoA:NADP+ oxidoreductase (reversible) (EC 1.1.1.-), encoded by HSD3B7.
- 3-hydroxypropionyl-CoA + NADP+ -> H+ + NADPH + 3-oxopropionyl-CoA in the mitochondria. 3-hydroxypropionyl-CoA:NADP+ oxidoreductase (EC 1.1.1.-), encoded by ADH5.
- H+ + NADPH + 3-oxopropionyl-CoA -> 3-hydroxypropionyl-CoA + NADP+ in the mitochondria. 3-hydroxypropionyl-CoA:NADP+ oxidoreductase (reversible) (EC 1.1.1.-), encoded by ADH5.
- 3-hydroxypropionyl-CoA + NADP+ -> H+ + NADPH + 3-oxopropionyl-CoA in the mitochondria. 3-hydroxypropionyl-CoA:NADP+ oxidoreductase (EC 1.1.1.-), encoded by AKR1B10.
- H+ + NADPH + 3-oxopropionyl-CoA -> 3-hydroxypropionyl-CoA + NADP+ in the mitochondria. 3-hydroxypropionyl-CoA:NADP+ oxidoreductase (reversible) (EC 1.1.1.-), encoded by AKR1B10.
- 3-hydroxypropionyl-CoA + NADP+ -> H+ + NADPH + 3-oxopropionyl-CoA in the mitochondria. 3-hydroxypropionyl-CoA:NADP+ oxidoreductase (EC 1.1.1.-), encoded by HSD17B11.
- H+ + NADPH + 3-oxopropionyl-CoA -> 3-hydroxypropionyl-CoA + NADP+ in the mitochondria. 3-hydroxypropionyl-CoA:NADP+ oxidoreductase (reversible) (EC 1.1.1.-), encoded by HSD17B11.
- 3-hydroxypropionyl-CoA + NADP+ -> H+ + NADPH + 3-oxopropionyl-CoA in the mitochondria. 3-hydroxypropionyl-CoA:NADP+ oxidoreductase (EC 1.1.1.-), encoded by AKR1C4.
- H+ + NADPH + 3-oxopropionyl-CoA -> 3-hydroxypropionyl-CoA + NADP+ in the mitochondria. 3-hydroxypropionyl-CoA:NADP+ oxidoreductase (reversible) (EC 1.1.1.-), encoded by AKR1C4.
- 3-hydroxypropionyl-CoA + NADP+ -> H+ + NADPH + 3-oxopropionyl-CoA in the mitochondria. 3-hydroxypropionyl-CoA:NADP+ oxidoreductase (EC 1.1.1.-), encoded by HSD17B8.
- H+ + NADPH + 3-oxopropionyl-CoA -> 3-hydroxypropionyl-CoA + NADP+ in the mitochondria. 3-hydroxypropionyl-CoA:NADP+ oxidoreductase (reversible) (EC 1.1.1.-), encoded by HSD17B8.
- 3-hydroxypropionyl-CoA + NADP+ -> H+ + NADPH + 3-oxopropionyl-CoA in the mitochondria. 3-hydroxypropionyl-CoA:NADP+ oxidoreductase (EC 1.1.1.-), encoded by AKR1B15.
- H+ + NADPH + 3-oxopropionyl-CoA -> 3-hydroxypropionyl-CoA + NADP+ in the mitochondria. 3-hydroxypropionyl-CoA:NADP+ oxidoreductase (reversible) (EC 1.1.1.-), encoded by AKR1B15.
- 3-hydroxypropionyl-CoA + NADP+ -> H+ + NADPH + 3-oxopropionyl-CoA in the mitochondria. 3-hydroxypropionyl-CoA:NADP+ oxidoreductase (EC 1.1.1.-), encoded by RDH14.
- H+ + NADPH + 3-oxopropionyl-CoA -> 3-hydroxypropionyl-CoA + NADP+ in the mitochondria. 3-hydroxypropionyl-CoA:NADP+ oxidoreductase (reversible) (EC 1.1.1.-), encoded by RDH14.
- 3-hydroxypropionyl-CoA + NADP+ -> H+ + NADPH + 3-oxopropionyl-CoA in the mitochondria. 3-hydroxypropionyl-CoA:NADP+ oxidoreductase (EC 1.1.1.-), encoded by DHRS2.
- H+ + NADPH + 3-oxopropionyl-CoA -> 3-hydroxypropionyl-CoA + NADP+ in the mitochondria. 3-hydroxypropionyl-CoA:NADP+ oxidoreductase (reversible) (EC 1.1.1.-), encoded by DHRS2.
- 3-hydroxypropionyl-CoA + NADP+ -> H+ + NADPH + 3-oxopropionyl-CoA in the mitochondria. 3-hydroxypropionyl-CoA:NADP+ oxidoreductase (EC 1.1.1.-), encoded by HTATIP2.
- H+ + NADPH + 3-oxopropionyl-CoA -> 3-hydroxypropionyl-CoA + NADP+ in the mitochondria. 3-hydroxypropionyl-CoA:NADP+ oxidoreductase (reversible) (EC 1.1.1.-), encoded by HTATIP2.
- 3-hydroxypropionyl-CoA + NADP+ -> H+ + NADPH + 3-oxopropionyl-CoA in the mitochondria. 3-hydroxypropionyl-CoA:NADP+ oxidoreductase (EC 1.1.1.-), encoded by RDH10.
- H+ + NADPH + 3-oxopropionyl-CoA -> 3-hydroxypropionyl-CoA + NADP+ in the mitochondria. 3-hydroxypropionyl-CoA:NADP+ oxidoreductase (reversible) (EC 1.1.1.-), encoded by RDH10.
- 3-hydroxypropionyl-CoA + NADP+ -> H+ + NADPH + 3-oxopropionyl-CoA in the mitochondria. 3-hydroxypropionyl-CoA:NADP+ oxidoreductase (EC 1.1.1.-), encoded by MDH1B.
- H+ + NADPH + 3-oxopropionyl-CoA -> 3-hydroxypropionyl-CoA + NADP+ in the mitochondria. 3-hydroxypropionyl-CoA:NADP+ oxidoreductase (reversible) (EC 1.1.1.-), encoded by MDH1B.
- 3-hydroxypropionyl-CoA + NADP+ -> H+ + NADPH + 3-oxopropionyl-CoA in the mitochondria. 3-hydroxypropionyl-CoA:NADP+ oxidoreductase (EC 1.1.1.-), encoded by RDH12.
- H+ + NADPH + 3-oxopropionyl-CoA -> 3-hydroxypropionyl-CoA + NADP+ in the mitochondria. 3-hydroxypropionyl-CoA:NADP+ oxidoreductase (reversible) (EC 1.1.1.-), encoded by RDH12.
- 3-hydroxypropionyl-CoA + NADP+ -> H+ + NADPH + 3-oxopropionyl-CoA in the mitochondria. 3-hydroxypropionyl-CoA:NADP+ oxidoreductase (EC 1.1.1.-), encoded by CBR4.
- H+ + NADPH + 3-oxopropionyl-CoA -> 3-hydroxypropionyl-CoA + NADP+ in the mitochondria. 3-hydroxypropionyl-CoA:NADP+ oxidoreductase (reversible) (EC 1.1.1.-), encoded by CBR4.
- 3-hydroxypropionyl-CoA + NADP+ -> H+ + NADPH + 3-oxopropionyl-CoA in the mitochondria. 3-hydroxypropionyl-CoA:NADP+ oxidoreductase (EC 1.1.1.-), encoded by CTBP1.
- H+ + NADPH + 3-oxopropionyl-CoA -> 3-hydroxypropionyl-CoA + NADP+ in the mitochondria. 3-hydroxypropionyl-CoA:NADP+ oxidoreductase (reversible) (EC 1.1.1.-), encoded by CTBP1.
- 2-methylacetoacetyl-CoA + H+ + NADH -> (S)-3-hydroxy-2-methylbutyryl-CoA + NAD+ in the mitochondria. (2S,3S)-3-hydroxy-2-methylbutanoyl-CoA:NAD+ oxidoreductase (reversible) (EC 1.1.1.178, 1.1.1.35), encoded by HSD17B10.
- (S)-3-hydroxy-2-methylbutyryl-CoA + NAD+ -> 2-methylacetoacetyl-CoA + H+ + NADH in the mitochondria. (2S,3S)-3-hydroxy-2-methylbutanoyl-CoA:NAD+ oxidoreductase (EC 1.1.1.178, 1.1.1.35), encoded by HADH.
- 2-methylacetoacetyl-CoA + H+ + NADH -> (S)-3-hydroxy-2-methylbutyryl-CoA + NAD+ in the mitochondria. (2S,3S)-3-hydroxy-2-methylbutanoyl-CoA:NAD+ oxidoreductase (reversible) (EC 1.1.1.178, 1.1.1.35), encoded by HADH.
- (S)-3-hydroxy-2-methylbutyryl-CoA + H2O -> CoA + H+ + 2-Methyl-3-Hydroxy-Butyrate in the mitochondria. Formation of 2-Methyl-3-Hydroxy-Butyrate, no gene assigned.
- H+ + methylmalonyl-CoA -> CO2 + propanoyl-CoA in the mitochondria. (S)-methylmalonyl-CoA carboxy-lyase (propanoyl-CoA-forming) (EC 4.1.1.9), encoded by MLYCD.
- heptadecanoyl-CoA + L-carnitine -> CoA + heptadecanoylcarnitine in the mitochondria. (reversible) (EC 2.3.1.7), encoded by CPT2.
- CoA + heptadecanoylcarnitine -> heptadecanoyl-CoA + L-carnitine in the mitochondria. MAR02646_EXP_2 (EC 2.3.1.7), encoded by CPT2.
- FAD + heptadecanoyl-CoA -> (2E)-heptadecenoyl-CoA + FADH2 in the mitochondria. MAR03178_EXP_1 (EC 1.3.8.7, 1.3.8.8, 1.3.8.9, 1.3.99.-), encoded by ACADVL.
- (2E)-heptadecenoyl-CoA + H2O -> 3-hydroxyheptadecanoyl-CoA in the mitochondria. MAR03179 (EC 4.2.1.17), encoded by HADHA and EHHADH and ECHS1.
- 3-hydroxyheptadecanoyl-CoA + NAD+ -> 3-oxoheptadecanoyl-CoA + H+ + NADH in the mitochondria. MAR03180 (EC 1.1.1.35, 1.1.1.211), encoded by HSD17B10 and HADHA and HADH.
- 3-oxoheptadecanoyl-CoA + CoA -> acetyl-CoA + pentadecanoyl-CoA in the mitochondria. MAR03181 (EC 2.3.1.16, 1.1.1.211), encoded by HADHA and HADHB and ACAA2.
- 6 CoA + 6 FAD + 6 H2O + 6 NAD+ + pentadecanoyl-CoA -> 6 acetyl-CoA + 6 FADH2 + 6 H+ + 6 NADH + propanoyl-CoA in the mitochondria. Beta Oxidation of Long Chain Fatty Acid (Odd Chain) (EC 1.3.99.3), encoded by ACADM.
- 6 CoA + 6 FAD + 6 H2O + 6 NAD+ + pentadecanoyl-CoA -> 6 acetyl-CoA + 6 FADH2 + 6 H+ + 6 NADH + propanoyl-CoA in the mitochondria. Beta Oxidation of Long Chain Fatty Acid (Odd Chain) (EC 1.3.99.3), encoded by ACADS.
- FAD + pentadecanoyl-CoA -> (2E)-pentadecenoyl-CoA + FADH2 in the mitochondria. MAR03182_EXP_1 (EC 1.3.8.7, 1.3.8.8, 1.3.8.9, 1.3.99.-), encoded by ACADVL.
- (2E)-pentadecenoyl-CoA + H2O -> 3-hydroxypentadecanoyl-CoA in the mitochondria. MAR03183 (EC 4.2.1.17), encoded by HADHA and EHHADH and ECHS1.
- 3-hydroxypentadecanoyl-CoA + NAD+ -> 3-oxopentadecanoyl-CoA + H+ + NADH in the mitochondria. MAR03184 (EC 1.1.1.35, 1.1.1.211), encoded by HSD17B10 and HADHA and HADH.
- 3-oxopentadecanoyl-CoA + CoA -> acetyl-CoA + tridecanoyl-CoA in the mitochondria. MAR03185 (EC 2.3.1.16, 1.1.1.211), encoded by HADHA and HADHB and ACAA2.
- FAD + tridecanoyl-CoA -> (2E)-tridecenoyl-CoA + FADH2 in the mitochondria. MAR03186_EXP_1 (EC 1.3.8.7, 1.3.8.8, 1.3.8.9, 1.3.99.-), encoded by ACADVL.
- (2E)-tridecenoyl-CoA + H2O -> 3-hydroxytridecanoyl-CoA in the mitochondria. MAR03187 (EC 4.2.1.17), encoded by HADHA and EHHADH and ECHS1.
- 3-hydroxytridecanoyl-CoA + NAD+ -> 3-oxotridecanoyl-CoA + H+ + NADH in the mitochondria. MAR03188 (EC 1.1.1.35, 1.1.1.211), encoded by HSD17B10 and HADHA and HADH.
- 3-oxotridecanoyl-CoA + CoA -> acetyl-CoA + undecanoyl-CoA in the mitochondria. MAR03189 (EC 2.3.1.16, 1.1.1.211), encoded by HADHA and HADHB and ACAA2.
- FAD + undecanoyl-CoA -> (2E)-undecenoyl-CoA + FADH2 in the mitochondria. MAR03190_EXP_1 (EC 1.3.8.7, 1.3.99.-), encoded by ACADM.
- (2E)-undecenoyl-CoA + H2O -> 3-hydroxyundecanoyl-CoA in the mitochondria. MAR03191 (EC 4.2.1.17), encoded by HADHA and EHHADH and ECHS1.
- 3-hydroxyundecanoyl-CoA + NAD+ -> 3-oxoundecanoyl-CoA + H+ + NADH in the mitochondria. MAR03192 (EC 1.1.1.35, 1.1.1.211), encoded by HSD17B10 and HADHA and HADH.
- 3-oxoundecanoyl-CoA + CoA -> acetyl-CoA + nonanoyl-CoA in the mitochondria. MAR03193 (EC 2.3.1.16, 1.1.1.211), encoded by HADHA and HADHB and ACAA2.
- FAD + nonanoyl-CoA -> (2E)-nonenoyl-CoA + FADH2 in the mitochondria. MAR03194_EXP_1 (EC 1.3.8.7, 1.3.99.-), encoded by ACADM.
- (2E)-nonenoyl-CoA + H2O -> 3-hydroxynonanoyl-CoA in the mitochondria. MAR03195 (EC 4.2.1.17), encoded by HADHA and EHHADH and ECHS1.
- 3-hydroxynonanoyl-CoA + NAD+ -> 3-oxononanoyl-CoA + H+ + NADH in the mitochondria. MAR03196 (EC 1.1.1.35, 1.1.1.211), encoded by HSD17B10 and HADHA and HADH.
- 3-oxononanoyl-CoA + CoA -> acetyl-CoA + heptanoyl-CoA in the mitochondria. MAR03197 (EC 2.3.1.16, 1.1.1.211), encoded by HADHA and HADHB and ACAA2.
- FAD + heptanoyl-CoA -> (2E)-heptenoyl-CoA + FADH2 in the mitochondria. MAR03198_EXP_1 (EC 1.3.8.7, 1.3.99.-), encoded by ACADM.
- (2E)-heptenoyl-CoA + H2O -> 3-hydroxyheptanoyl-CoA in the mitochondria. MAR03199 (EC 4.2.1.17), encoded by HADHA and EHHADH and ECHS1.
- 3-hydroxyheptanoyl-CoA + NAD+ -> 3-oxoheptanoyl-CoA + H+ + NADH in the mitochondria. MAR03200 (EC 1.1.1.35, 1.1.1.211), encoded by HSD17B10 and HADHA and HADH.
- 3-oxoheptanoyl-CoA + CoA -> acetyl-CoA + pentanoyl-CoA in the mitochondria. MAR03201 (EC 2.3.1.16, 1.1.1.211), encoded by HADHA and HADHB and ACAA2.
- FAD + pentanoyl-CoA -> (2E)-pentenoyl-CoA + FADH2 in the mitochondria. MAR03202 (EC 1.3.8.5), encoded by ACADSB.
- (2E)-pentenoyl-CoA + H2O -> 3-hydroxypentanoyl-CoA in the mitochondria. MAR03203 (EC 4.2.1.17), encoded by HADHA and EHHADH and ECHS1.
- 3-hydroxypentanoyl-CoA + NAD+ -> 3-oxopentanoyl-CoA + H+ + NADH in the mitochondria. MAR03204 (EC 1.1.1.35, 1.1.1.211), encoded by HSD17B10 and HADHA and HADH.
- 3-oxopentanoyl-CoA + CoA -> acetyl-CoA + propanoyl-CoA in the mitochondria. acetyl-CoA:propanoyl-CoA 2-C-acetyltransferase (EC 2.3.1.16, 1.1.1.211), encoded by HADHA and HADHB and ACAA2.
- CoA + FAD + H2O + NAD+ + pentanoyl-CoA -> acetyl-CoA + FADH2 + H+ + NADH + propanoyl-CoA in the mitochondria. Fatty Acid Beta Oxidation (C5->C3), Mitochondrial, encoded by ACADS and ECHS1 and HADH and ACAA2.
- FAD + heptanoyl-CoA -> (2E)-heptenoyl-CoA + FADH2 in the mitochondria. MAR03198_EXP_2 (EC 1.3.8.7, 1.3.99.-), encoded by ACAD9.